One subsystem of AGORA2 Rahnella aquatilis DLL7529, a genome-scale metabolic model of Rahnella aquatilis DLL7529, version 2.01: 170 reactions and 87 genes.

- ATP + H2O → ADP + H+ + phosphate in the cytosol. Demand for ATP, Cytosolic, no gene assigned.
- → DNA replication in the cytosol. DNA replication, encoded by unknown gene and C2125_RS06795 and unknown gene and C2125_RS01050 and C2125_RS10800 and unknown gene and C2125_RS15940 and unknown genes and C2125_RS08415 and unknown gene and C2125_RS06785 and unknown genes and C2125_RS12495 and C2125_RS10670 and C2125_RS10785 and C2125_RS16800 and (C2125_RS01425 or C2125_RS06780) and unknown gene and C2125_RS01640 and C2125_RS00620 and C2125_RS05545.
- → Protein biosynthesis in the cytosol. Protein biosynthesis, encoded by C2125_RS17530 and (C2125_RS12490 or C2125_RS01695) and C2125_RS08825 and C2125_RS06065 and C2125_RS08820 and C2125_RS08925 and unknown gene and C2125_RS15615 and C2125_RS00270 and C2125_RS17890 and (C2125_RS01700 or C2125_RS17450) and unknown gene and C2125_RS17895 and C2125_RS03130 and C2125_RS17560 and C2125_RS06900 and C2125_RS17520 and C2125_RS09285 and unknown gene and C2125_RS07590 and C2125_RS17470 and unknown genes and C2125_RS17545 and unknown gene and C2125_RS17540 and C2125_RS17480 and C2125_RS10675 and unknown genes and C2125_RS15680 and C2125_RS17505 and C2125_RS16780 and unknown gene and C2125_RS06335 and C2125_RS01040 and C2125_RS06895 and C2125_RS17535 and C2125_RS16875 and C2125_RS08690 and C2125_RS17485 and C2125_RS17390 and C2125_RS17555 and unknown gene and C2125_RS12035 and unknown gene and C2125_RS17500 and C2125_RS17460 and unknown gene and C2125_RS06060 and C2125_RS12730 and C2125_RS06770 and unknown gene and C2125_RS17465 and C2125_RS17490 and C2125_RS08700 and C2125_RS17510 and C2125_RS17435 and C2125_RS17495 and C2125_RS12735 and C2125_RS09290 and unknown gene and C2125_RS01490 and C2125_RS17550 and C2125_RS17515 and C2125_RS17900 and unknown gene and C2125_RS17475 and C2125_RS15695 and C2125_RS08705 and C2125_RS17425 and C2125_RS03145 and C2125_RS17525 and unknown gene and C2125_RS17445 and C2125_RS17440 and C2125_RS09465.
- → RNA transcription in the cytosol. RNA transcription, encoded by unknown genes and C2125_RS15690 and C2125_RS02250 and C2125_RS08905 and C2125_RS10665 and C2125_RS17885 and unknown genes and C2125_RS17430 and C2125_RS10700 and C2125_RS06765 and C2125_RS17880.
Boundary reactions, cytosol, leaves the system: 4-Hydroxy-benzyl alcohol; 5-deoxyribose; 5-Methylthio-D-ribose; Hydroquinone.
Boundary reactions, cytosol, both ways: 4,5-dihydroxy-2,3-pentanedione; Produced biomass.
Boundary reactions, extracellular space, both ways: (S)-propane-1,2-diol; meso-2,6-Diaminoheptanedioate; 2-Hydroxyphenylacetate; 4-Aminobutanoate; 4-hydroxybenzoate; Acetate; N-acetyl-D-glucosamine; (R)-Acetoin; Adenosine; Adenosylcobalamin; 2-Oxoglutarate; D-alanine; L-alanine; L-alanyl-L-aspartate; L-alanyl-L-glutamine; L-alanyl-L-glutamate; L-alanylglycine; L-alanyl-L-histidine; L-alanyl-L-leucine; L-alanyl-L-threonine; Allantoin; D-Arabinose; L-arabinose; Arbutin; L-arginine; arsenite; arsenate; L-aspartate; calcium(2+); Cob(I)alamin; Cob(II)alamin; Cadmium; cellobiose; L-cysteinylglycine; Choline; Citrate; Chloride; Carbon dioxide; Co2+; cytosine; Cu2+; Cytidine; 2-deoxyadenosine; Deoxycytidine; laurate; Deoxyguanosine; Diacetyl; Deoxyinosine; 2-deoxy-D-ribose; Deoxyuridine; Fe2+; Fe3+; Ferrichrome; Folate; Formate; D-Fructose; Fumarate; D-Galactose; D-Galactarate; D-Galactonate; galactitol; D-Galacturonate; D-Glucosamine; glycolaldehyde; D-glucose; D-gluconate; D-glucarate(2-); D-glucuronate; L-glutamine; L-glutamate; Glycine; Glycyl-L-asparagine; Glycyl-L-aspartate; glycine betaine; Glycerol; Glycerol 3-phosphate; Gly-Cys; Glycyl-L-glutamine; Glycyl-L-glutamate; Glycylleucine; Glycyl-L-methionine; Glycylphenylalanine; Glycylproline; Glycyl-L-tyrosine; proton; Water; Hexadecanoate (n-C16:0); Hg2+; L-histidine; Hypoxanthine; L-isoleucine; myo-inositol; Inosine; potassium; D-lactate; L-lactate; lanosterol; Lactose; L-leucine; L-lysine; L-malate; Maltose; Maltohexaose; maltotriose; D-Mannose; mannotriose (beta-1,4); Melibiose; D-Methionine; L-methionine; L-methionyl-L-alanine; L-methionine-R-sulfoxide; L-Methionine Sulfoxide; magnesium; Mn2+; D-Mannitol; Menaquinone 7; Sodium; Ammonium; nickel; NMN; O2; octadecanoate (n-C18:0); Ornithine; oxalate(2-); Lead; L-phenylalanine; Protoheme; hydrogenphosphate; (R)-Pantothenate; Diphosphate; Phenylpropanoate; L-proline; Putrescine; Raffinose; D-ribose; Riboflavin; L-Rhamnose; Salicin; D-glucitol; D-serine; L-serine; Siroheme; sulfate; Spermidine; Stachyose; Succinate; Sucrose; Thiamin; Thymidine; Trehalose.
Boundary reactions, extracellular space, both ways: L-tryptophan; thiosulfate(2-); tetradecanoate (n-C14:0); L-tyrosine; uracil; Uridine; L-valine; Xanthine; aldehydo-D-xylose; Zinc.

Subsystem: Exchange/demand reaction